Arg/N-end rule pathway (eukaryotic) in Betaproteobacteria bacterium
Subsystem of Betaproteobacteria_bacterium (AuReMe/HoloInteract), a genome-scale metabolic model of Betaproteobacteria bacterium. It holds 8 reactions and 2 genes.

1. type I methionyl aminopeptidase
   an N-terminal-L-methionyl-L-cysteinyl-[protein] + H2O -> an N-terminal L-cysteinyl-[protein] + L-methionine  (cytosol)
   Genes: IPN24_02975

2. RXN-17881
   an N-terminal L-cysteinyl-[protein] + hydrogen peroxide -> an N-terminal 3-sulfeno-L-alanyl-[protein] + H2O  (cytosol)

3. RXN-17882
   an N-terminal 3-sulfeno-L-alanyl-[protein] + hydrogen peroxide -> an N-terminal 3-sulfino-L-alanyl-[protein] + H2O  (cytosol)

4. RXN-17883
   an N-terminal 3-sulfino-L-alanyl-[protein] + hydrogen peroxide -> an N-terminal 3-sulfo-L-alanyl-[protein] + H2O + H+  (cytosol)

5. arginyltransferase
   an L-arginyl-[tRNAArg] + an N-terminal 3-sulfo-L-alanyl-[protein] -> a tRNAArg + an N-terminal L-arginiyl-3-sulfo-L-alanyl-[protein] + H+  (cytosol)
   Genes: IPN24_15390

6. arginyltransferase
   an N-terminal 3-sulfino-L-alanyl-[protein] + an L-arginyl-[tRNAArg] -> a tRNAArg + an N-terminal L-arginiyl-3-sulfino-L-alanyl-[protein] + H+  (cytosol)
   Genes: IPN24_15390

7. arginyltransferase
   an L-arginyl-[tRNAArg] + an N-terminal L-glutamyl-[protein] -> a tRNAArg + an N-terminal L-arginiyl-L-glutamyl-[protein] + H+  (cytosol)
   Genes: IPN24_15390

8. arginyltransferase
   an L-arginyl-[tRNAArg] + an N-terminal L-aspartyl-[protein] -> a tRNAArg + an N-terminal L-arginiyl-L-aspartyl-[protein] + H+  (cytosol)
   Genes: IPN24_15390

Genes: IPN24_02975, IPN24_15390